Riboflavin metabolism in Bacteroides faecis
Subsystem of 674529.279 (emmamglass/ProbioticsAndWomensHealth), a genome-scale metabolic model of Bacteroides faecis. It holds 11 reactions and 17 genes.
The model file names no subsystems; reactions are grouped by the subsystem or pathway that their identifiers have in BiGG, VMH, KEGG or MetaCyc, so a group may be only a fragment of its pathway.
The model names genes by KEGG entries, such as erm:EYR00_04730. These are probably homologs, not this organism's own genes.

1. 5-amino-6-(5-phosphoribitylamino)uracil phosphatase, EC 3.1.3.-, 3.1.3.104
   5-Amino-6--5-phosphoribitylaminouracil + H2O => Phosphate + 4--1-D-Ribitylamino-5-aminouracil  (cytosol)
   Genes: erm:EYR00_04730 or pchi:PC41400_25605 or vig:BKP57_17365 or cil:EG358_13695 or sje:AAV35_001515 or btho:Btheta7330_02583

2. 5-amino-6-(D-ribitylamino)uracil butanedionetransferase, EC 2.5.1.78
   3-4-dihydroxy-2-butanone4-phosphate + 4--1-D-Ribitylamino-5-aminouracil => 2 H2O + Phosphate + H+ + 6-7-Dimethyl-8--1-D-ribityllumazine  (cytosol)
   Genes: bth:BT_4253

3. 6,7-Dimethyl-8-(1-D-ribityl)lumazine:6,7-dimethyl-8-(1-D-ribityl), EC 2.5.1.9
   2 6-7-Dimethyl-8--1-D-ribityllumazine + H+ => Riboflavin + 4--1-D-Ribitylamino-5-aminouracil  (cytosol)
   Genes: bth:BT_1317

4. ATP:riboflavin 5'-phosphotransferase, EC 2.7.1.26
   ATP + Riboflavin <=> ADP + FMN  (cytosol)
   Genes: sbr:SY1_23010 or bth:BT_2543

5. Fmn Hydrolase, EC 3.1.3.-, 3.1.3.102, 3.1.3.2
   H2O + FMN => Phosphate + H+ + Riboflavin  (cytosol)
   Genes: erm:EYR00_04730 or gag:Glaag_0040 or msv:Mesil_2351 or cil:EG358_13695

6. ATP:FMN adenylyltransferase, EC 2.7.7.2
   ATP + FMN => PPi + FAD  (cytosol)
   Genes: sbr:SY1_23010 or bth:BT_2543

7. Fad Pyrophosphatase, EC 3.6.1.18, 3.6.1.9
   H2O + FAD => AMP + FMN + 2 H+  (cytosol)
   Genes: nah:F5544_28270

8. 5-Amino-6-(5-Phosphoribitylamino)Uracil:Nadp+ 1'-Oxidoreductase, EC 1.1.1.193
   NADP + 5-Amino-6--5-phosphoribitylaminouracil <=> NADPH + H+ + 5-Amino-6--5-phosphoribosylaminouracil  (cytosol)
   Genes: sphs:ETR14_10920 or btho:Btheta7330_04568

9. GTP 7,8-8,9-dihydrolase (diphosphate-forming), EC 3.5.4.25
   3 H2O + GTP => PPi + Formate + 3 H+ + 2,5-Diamino-6-(5'-phosphoribosylamino)-4-pyrimidineone  (cytosol)
   Genes: arn:CGK93_10245 or bth:BT_2416

10. 2,5-Diamino-6-hydroxy-4-(5-phosphoribosylamino)-pyrimidine 2-aminohydrolase, EC 3.5.4.26
   2,5-Diamino-6-(5'-phosphoribosylamino)-4-pyrimidineone + H2O + H+ => 5-Amino-6--5-phosphoribosylaminouracil + NH3  (cytosol)
   Genes: sphs:ETR14_10920 or btho:Btheta7330_04568

11. 3,4-Dihydroxy-2-butanone 4-phosphate synthase, EC 4.1.99.12
   D-Ribulose5-phosphate => Formate + H+ + 3-4-dihydroxy-2-butanone4-phosphate  (cytosol)
   Genes: bth:BT_2416